A KEGG organism pathway
Organism: Lytechinus pictus (painted urchin) (Eukaryotes > Animals > other Deuterostomes > Echinoderms) (part 1 of 2)
Derived from the reference map by orthology, which does not show that the pathway is active here.

## Reaction sequence 1
1) Dimethylallyl diphosphate + Isopentenyl diphosphate <=> Geranyl diphosphate. Dimethylallyl diphosphate + Isopentenyl diphosphate <=> Diphosphate + Geranyl diphosphate (R01658, EC 2.5.1.1). Catalysed by farnesyl diphosphate synthase: 129263811, 129263812; geranylgeranyl diphosphate synthase, type III: 129281185, 129281204, 129282143.
2) Geranyl diphosphate + Isopentenyl diphosphate <=> trans,trans-Farnesyl diphosphate. Geranyl diphosphate + Isopentenyl diphosphate <=> Diphosphate + trans,trans-Farnesyl diphosphate (R02003, EC 2.5.1.10). Catalysed by farnesyl diphosphate synthase: 129263811, 129263812; geranylgeranyl diphosphate synthase, type III: 129281185, 129281204, 129282143.
3) trans,trans-Farnesyl diphosphate + Isopentenyl diphosphate <=> Geranylgeranyl diphosphate. trans,trans-Farnesyl diphosphate + Isopentenyl diphosphate <=> Diphosphate + Geranylgeranyl diphosphate (R02061, EC 2.5.1.29). Catalysed by geranylgeranyl diphosphate synthase, type III: 129281185, 129281204, 129282143.

## Reaction sequence 2 (genes listed for only part of it)
1) trans,trans-Farnesyl diphosphate <=> Presqualene diphosphate. 2 trans,trans-Farnesyl diphosphate <=> Diphosphate + Presqualene diphosphate (R00702, EC 2.5.1.21). Catalysed by farnesyl-diphosphate farnesyltransferase: 129256266, 129256364.
2) Presqualene diphosphate <=> Squalene. Presqualene diphosphate + NADPH + H+ <=> Diphosphate + Squalene + NADP+ (R02872, EC 2.5.1.21). Catalysed by farnesyl-diphosphate farnesyltransferase: 129256266, 129256364.
3) Squalene <=> (S)-2,3-Epoxysqualene. Squalene + Oxygen + [Reduced NADPH---hemoprotein reductase] <=> (S)-2,3-Epoxysqualene + [Oxidized NADPH---hemoprotein reductase] + H2O (R02874, EC 1.14.14.17). Catalysed by squalene monooxygenase: 129279885, 129280359, 129280485.
4) (S)-2,3-Epoxysqualene <=> Lanosterol (R03199, EC 5.4.99.7). Catalysed by lanosterol synthase: 129273968.
5) Lanosterol <=> 4,4-Dimethyl-5alpha-cholesta-8,14,24-trien-3beta-ol. Lanosterol + 3 [Reduced NADPH---hemoprotein reductase] + 3 Oxygen <=> 4,4-Dimethyl-5alpha-cholesta-8,14,24-trien-3beta-ol + Formate + 3 [Oxidized NADPH---hemoprotein reductase] + 4 H2O (R05640, EC 1.14.14.154). Catalysed by sterol 14alpha-demethylase: 129258956.
6) 4,4-Dimethyl-5alpha-cholesta-8,14,24-trien-3beta-ol <=> 14-Demethyllanosterol. 14-Demethyllanosterol + NADP+ <=> 4,4-Dimethyl-5alpha-cholesta-8,14,24-trien-3beta-ol + NADPH + H+ (R05639, EC 1.3.1.70). Catalysed by Delta14-sterol reductase (lamin-B receptor): 129265148.
7) 14-Demethyllanosterol <=> 4alpha-Methylzymosterol-4-carboxylate. 14-Demethyllanosterol + 6 Ferrocytochrome b5 + 3 Oxygen + 6 H+ <=> 4alpha-Methylzymosterol-4-carboxylate + 6 Ferricytochrome b5 + 4 H2O (R07509, EC 1.14.18.9). Catalysed by methylsterol monooxygenase: 129257506, 129274473, 129274474, 129274664.
8) 4alpha-Methylzymosterol-4-carboxylate <=> 3-Keto-4-methylzymosterol. 4alpha-Methylzymosterol-4-carboxylate + NADP+ <=> 3-Keto-4-methylzymosterol + NADPH + H+ + CO2 (R07494, EC 1.1.1.170). Catalysed by sterol-4alpha-carboxylate 3-dehydrogenase (decarboxylating): 129262038.
9) 3-Keto-4-methylzymosterol <=> 4alpha-Methylzymosterol. 3-Keto-4-methylzymosterol + NADPH + H+ <=> 4alpha-Methylzymosterol + NADP+ (R07495, EC 1.1.1.270). Catalysed by 17beta-estradiol 17-dehydrogenase / 3beta-hydroxysteroid 3-dehydrogenase: 129277634.
10) 4alpha-Methylzymosterol <=> 4alpha-Carboxy-5alpha-cholesta-8,24-dien-3beta-ol. 4alpha-Methylzymosterol + 6 Ferrocytochrome b5 + 3 Oxygen + 6 H+ <=> 4alpha-Carboxy-5alpha-cholesta-8,24-dien-3beta-ol + 6 Ferricytochrome b5 + 4 H2O (R12403, EC 1.14.18.9). Catalysed by methylsterol monooxygenase: 129257506, 129274473, 129274474, 129274664.
11) 4alpha-Carboxy-5alpha-cholesta-8,24-dien-3beta-ol <=> Zymosterone. 4alpha-Carboxy-5alpha-cholesta-8,24-dien-3beta-ol + NADP+ <=> Zymosterone + NADPH + H+ + CO2 (R12404, EC 1.1.1.170). Catalysed by sterol-4alpha-carboxylate 3-dehydrogenase (decarboxylating): 129262038.
12) Zymosterone <=> Zymosterol. Zymosterone + NADPH + H+ <=> Zymosterol + NADP+ (R12405, EC 1.1.1.270). Catalysed by 17beta-estradiol 17-dehydrogenase / 3beta-hydroxysteroid 3-dehydrogenase: 129277634.
13) Zymosterol <=> Fecosterol. Reaction R04427. No gene is listed for this step.
14) Fecosterol => Episterol. Reaction R07497. No gene is listed for this step.
15) Episterol <=> 5-Dehydroepisterol. Episterol + 2 Ferrocytochrome b5 + Oxygen + 2 H+ <=> 5-Dehydroepisterol + 2 Ferricytochrome b5 + 2 H2O (R07491, EC 1.14.19.20). Catalysed by Delta7-sterol 5-desaturase: 129254162, 129281357, 129281630.
16) 5-Dehydroepisterol <=> Ergosta-5,7,22,24(28)-tetraen-3beta-ol. Reaction R07506. No gene is listed for this step.
17) Ergosta-5,7,22,24(28)-tetraen-3beta-ol <=> Ergosterol. Reaction R05641. No gene is listed for this step.
18) Ergosterol => Vitamin D2. Ergosterol + hn <=> Vitamin D2 (R03677). Non-enzymatic.

## Reaction sequence 3 (genes listed for only part of it)
1) D-Ribulose 1,5-bisphosphate <=> 2-Phosphoglycolate + 3-Phospho-D-glycerate. Reaction R03140. No gene is listed for this step.
2) 2-Phosphoglycolate <=> Glycolate. 2-Phosphoglycolate + H2O <=> Glycolate + Orthophosphate (R01334, EC 3.1.3.18). Catalysed by phosphoglycolate phosphatase: 129268134, 129268135.
3) Glycolate + Oxygen <=> Glyoxylate + Hydrogen peroxide (R00475, EC 1.1.3.15). Catalysed by (S)-2-hydroxy-acid oxidase: 129253897, 129254132, 129254153, 129254171, 129264434, 129264435, 129264437, 129264438, 129272466, 129272477, 129274274, 129274913, 129274951, 129275268, 129278547, 129278636, 129278657, 129278668, 129284238, 129284240.
4) Hydrogen peroxide <=> Oxygen. 2 Hydrogen peroxide <=> Oxygen + 2 H2O (R00009, EC 1.11.1.6). Catalysed by catalase: 129283193.
5) From the product of step 3: Glyoxylate + L-Glutamate <=> 2-Oxoglutarate + Glycine. Glycine + 2-Oxoglutarate <=> Glyoxylate + L-Glutamate (R00372, EC 2.6.1.44). Catalysed by alanine-glyoxylate transaminase / (R)-3-amino-2-methylpropionate-pyruvate transaminase: 129253875; alanine-glyoxylate transaminase / serine-glyoxylate transaminase / serine-pyruvate transaminase: 129276563.
  Alternative to step 5: Glyoxylate => Glycine. L-Alanine + Glyoxylate <=> Pyruvate + Glycine (R00369, EC 2.6.1.44). Catalysed by alanine-glyoxylate transaminase / (R)-3-amino-2-methylpropionate-pyruvate transaminase: 129253875; alanine-glyoxylate transaminase / serine-glyoxylate transaminase / serine-pyruvate transaminase: 129276563.
6) Glycine <=> L-Serine. 5,10-Methylenetetrahydrofolate + Glycine + H2O <=> Tetrahydrofolate + L-Serine (R00945, EC 2.1.2.1). Catalysed by glycine hydroxymethyltransferase: 129255556, 129257140, 129269092.
7) L-Serine + Glyoxylate <=> Hydroxypyruvate + Glycine (R00588, EC 2.6.1.45). Catalysed by alanine-glyoxylate transaminase / serine-glyoxylate transaminase / serine-pyruvate transaminase: 129276563.
8) Hydroxypyruvate <=> D-Glycerate. D-Glycerate + NAD+ <=> Hydroxypyruvate + NADH + H+ (R01388, EC 1.1.1.81). Catalysed by glyoxylate/hydroxypyruvate reductase: 129282119. Alternatively: D-Glycerate + NADP+ <=> Hydroxypyruvate + NADPH + H+ (R01392, EC 1.1.1.79, 1.1.1.81). Catalysed by glyoxylate/hydroxypyruvate reductase: 129282119; glyoxylate/succinic semialdehyde reductase: 129261504.
9) D-Glycerate <=> 3-Phospho-D-glycerate. Reaction R01514. No gene is listed for this step.
10) From the product of step 7: Glycine <=> Ammonia. Glycine + Tetrahydrofolate + NAD+ <=> 5,10-Methylenetetrahydrofolate + Ammonia + CO2 + NADH + H+ (R01221, EC 1.4.1.27). Catalysed by glycine cleavage system P protein (glycine dehydrogenase): 129270820; glycine cleavage system H protein: 129254259.

## Reaction sequence 4 (genes listed for only part of it)
1) L-Glutamate <=> L-Glutamyl-tRNA(Glu). tRNA(Glu) + L-Glutamate + ATP <=> L-Glutamyl-tRNA(Glu) + Diphosphate + AMP (R05578, EC 6.1.1.17). Catalysed by glutamyl-tRNA synthetase: 129278607, 129279582; bifunctional glutamyl/prolyl-tRNA synthetase: 129265004.
2) L-Glutamyl-tRNA(Glu) <=> (S)-4-Amino-5-oxopentanoate. Reaction R04109. No gene is listed for this step.
3) (S)-4-Amino-5-oxopentanoate <=> 5-Aminolevulinate. Reaction R02272. No gene is listed for this step.
4) 5-Aminolevulinate <=> Porphobilinogen. Reaction R00036. No gene is listed for this step.
5) Porphobilinogen <=> Hydroxymethylbilane. 4 Porphobilinogen + H2O <=> Hydroxymethylbilane + 4 Ammonia (R00084, EC 2.5.1.61). Catalysed by hydroxymethylbilane synthase: 129266520.
6) Hydroxymethylbilane <=> Uroporphyrinogen III. Hydroxymethylbilane <=> Uroporphyrinogen III + H2O (R03165, EC 4.2.1.75). Catalysed by uroporphyrinogen-III synthase: 129273179, 129273334.
7) Uroporphyrinogen III <=> Coproporphyrinogen III. Uroporphyrinogen III <=> Coproporphyrinogen III + 4 CO2 (R03197, EC 4.1.1.37). Catalysed by uroporphyrinogen decarboxylase: 129270685.
8) Coproporphyrinogen III <=> Protoporphyrinogen IX. Coproporphyrinogen III + Oxygen <=> Protoporphyrinogen IX + 2 CO2 + 2 H2O (R03220, EC 1.3.3.3). Catalysed by coproporphyrinogen III oxidase: 129258756, 129258757.
9) Protoporphyrinogen IX <=> Protoporphyrin. Protoporphyrinogen IX + 3 Oxygen <=> Protoporphyrin + 3 Hydrogen peroxide (R03222, EC 1.3.3.4). Catalysed by protoporphyrinogen/coproporphyrinogen III oxidase: 129267218.
10) Protoporphyrin <=> Heme. Protoporphyrin + Fe2+ <=> Heme + 2 H+ (R00310, EC 4.98.1.1). Catalysed by protoporphyrin/coproporphyrin ferrochelatase: 129256479.

## Reaction sequence 5 (genes listed for only part of it)
1) Acetyl-CoA <=> Acetoacetyl-CoA. 2 Acetyl-CoA <=> CoA + Acetoacetyl-CoA (R00238, EC 2.3.1.16, 2.3.1.9). Catalysed by acetyl-CoA C-acetyltransferase: 129258735, 129259177; acetyl-CoA acyltransferase 2: 129263525, 129263892; acetyl-CoA acyltransferase: 129280098; acetyl-CoA acyltransferase 1: 129275195.
2) Acetoacetyl-CoA + Acetyl-CoA <=> (S)-3-Hydroxy-3-methylglutaryl-CoA. (S)-3-Hydroxy-3-methylglutaryl-CoA + CoA <=> Acetyl-CoA + H2O + Acetoacetyl-CoA (R01978, EC 2.3.3.10). Catalysed by hydroxymethylglutaryl-CoA synthase: 129270688.
3) (S)-3-Hydroxy-3-methylglutaryl-CoA <=> (R)-Mevalonate. (R)-Mevalonate + CoA + 2 NADP+ <=> (S)-3-Hydroxy-3-methylglutaryl-CoA + 2 NADPH + 2 H+ (R02082, EC 1.1.1.34). Catalysed by hydroxymethylglutaryl-CoA reductase (NADPH): 129262576.
4) (R)-Mevalonate <=> (R)-5-Phosphomevalonate. Reaction R02245. No gene is listed for this step.
5) (R)-5-Phosphomevalonate <=> (R)-5-Diphosphomevalonate. ATP + (R)-5-Phosphomevalonate <=> ADP + (R)-5-Diphosphomevalonate (R03245, EC 2.7.4.2). Catalysed by phosphomevalonate kinase: 129260951.
6) (R)-5-Diphosphomevalonate <=> Isopentenyl diphosphate. ATP + (R)-5-Diphosphomevalonate <=> ADP + Orthophosphate + Isopentenyl diphosphate + CO2 (R01121, EC 4.1.1.33). Catalysed by diphosphomevalonate decarboxylase: 129254022, 129254026.
7) Isopentenyl diphosphate <=> Dimethylallyl diphosphate (R01123, EC 5.3.3.2). Catalysed by isopentenyl-diphosphate Delta-isomerase: 129274356, 129274866.

## Reaction sequence 6 (genes listed for only part of it)
1) Ammonia <=> L-Glutamine. ATP + L-Glutamate + Ammonia <=> ADP + Orthophosphate + L-Glutamine (R00253, EC 6.3.1.2). Catalysed by glutamine synthetase: 129277671, 129277678.
2) L-Glutamine <=> Carbamoyl phosphate. 2 ATP + L-Glutamine + HCO3- + H2O <=> 2 ADP + Orthophosphate + L-Glutamate + Carbamoyl phosphate (R00575, EC 6.3.5.5). Catalysed by carbamoyl-phosphate synthase / aspartate carbamoyltransferase / dihydroorotase: 129280734.
3) Carbamoyl phosphate <=> L-Citrulline. Carbamoyl phosphate + L-Ornithine <=> Orthophosphate + L-Citrulline (R01398, EC 2.1.3.3). Catalysed by ornithine carbamoyltransferase: 129259235, 129259236.
4) L-Citrulline <=> N-(L-Arginino)succinate. ATP + L-Citrulline + L-Aspartate <=> AMP + Diphosphate + N-(L-Arginino)succinate (R01954, EC 6.3.4.5). Catalysed by argininosuccinate synthase: 129277519.
5) N-(L-Arginino)succinate <=> L-Arginine. N-(L-Arginino)succinate <=> Fumarate + L-Arginine (R01086, EC 4.3.2.1). Catalysed by argininosuccinate lyase: 129254901.
6) L-Arginine <=> CO2 + Ammonia. Reaction R13308. No gene is listed for this step.

## Reaction sequence 7 (genes listed for only part of it)
1) Acetyl-CoA + Oxaloacetate <=> Citrate. Citrate + CoA <=> Acetyl-CoA + H2O + Oxaloacetate (R00351, EC 2.3.3.1). Catalysed by citrate synthase: 129275185.
2) Citrate <=> cis-Aconitate. Citrate <=> cis-Aconitate + H2O (R01325, EC 4.2.1.3). Catalysed by aconitate hydratase: 129256879.
3) cis-Aconitate <=> Isocitrate. Isocitrate <=> cis-Aconitate + H2O (R01900, EC 4.2.1.3). Catalysed by aconitate hydratase: 129256879.
4) Isocitrate <=> Glyoxylate. Reaction R00479. No gene is listed for this step.
5) Acetyl-CoA + Glyoxylate => (S)-Malate. Reaction R00472 or R00473 then R10612. No gene is listed for this step.
6) (S)-Malate <=> Oxaloacetate. (S)-Malate + NAD+ <=> Oxaloacetate + NADH + H+ (R00342, EC 1.1.1.37). Catalysed by malate dehydrogenase: 129265055; malate dehydrogenase: 129254414.

## Further reactions
  Obtusifoliol <=> 4alpha-Methyl-5alpha-ergosta-8,14,24(28)-trien-3beta-ol. Obtusifoliol + 3 [Reduced NADPH---hemoprotein reductase] + 3 Oxygen <=> 4alpha-Methyl-5alpha-ergosta-8,14,24(28)-trien-3beta-ol + Formate + 3 [Oxidized NADPH---hemoprotein reductase] + 4 H2O (R05731, EC 1.14.14.154). Catalysed by sterol 14alpha-demethylase: 129258956.
  4alpha-Methylfecosterol <=> 24-Methylenelophenol (R07484, EC 5.3.3.5). Catalysed by cholestenol Delta-isomerase: 129257746, 129257748, 129283567.
  Delta7-Avenasterol <=> 5-Dehydroavenasterol. Delta7-Avenasterol + 2 Ferrocytochrome b5 + Oxygen + 2 H+ <=> 5-Dehydroavenasterol + 2 Ferricytochrome b5 + 2 H2O (R07486, EC 1.14.19.20). Catalysed by Delta7-sterol 5-desaturase: 129254162, 129281357, 129281630.
  5-Dehydroavenasterol <=> Isofucosterol (R07487, EC 1.3.1.21). Catalysed by 7-dehydrocholesterol reductase: 129269240.
  Isofucosterol <=> beta-Sitosterol. Isofucosterol + NADPH + H+ <=> beta-Sitosterol + NADP+ (R07488, EC 1.3.1.-). Catalysed by Delta24-sterol reductase: 129270955, 129270956.
  5-Dehydroepisterol <=> 24-Methylenecholesterol (R07492, EC 1.3.1.21). Catalysed by 7-dehydrocholesterol reductase: 129269240.
  24-Methylenecholesterol <=> Campesterol. 24-Methylenecholesterol + NADPH + H+ <=> Campesterol + NADP+ (R07493, EC 1.3.1.-). Catalysed by Delta24-sterol reductase: 129270955, 129270956.
  OPC8-CoA <=> trans-2-Enoyl-OPC8-CoA. OPC8-CoA + FAD <=> trans-2-Enoyl-OPC8-CoA + FADH2 (R07888, EC 1.3.3.6). Catalysed by acyl-CoA oxidase: 129253677, 129253998, 129255014, 129255402.
  3-Oxo-OPC8-CoA <=> OPC6-CoA. OPC6-CoA + Acetyl-CoA <=> CoA + 3-Oxo-OPC8-CoA (R07891, EC 2.3.1.16). Catalysed by acetyl-CoA acyltransferase 1: 129275195.
  OPC6-CoA <=> trans-2-Enoyl-OPC6-CoA. OPC6-CoA + FAD <=> trans-2-Enoyl-OPC6-CoA + FADH2 (R07892, EC 1.3.3.6). Catalysed by acyl-CoA oxidase: 129253677, 129253998, 129255014, 129255402.
  3-Oxo-OPC6-CoA <=> OPC4-CoA. OPC4-CoA + Acetyl-CoA <=> CoA + 3-Oxo-OPC6-CoA (R07895, EC 2.3.1.16). Catalysed by acetyl-CoA acyltransferase 1: 129275195.
  OPC4-CoA <=> trans-2-Enoyl-OPC4-CoA. OPC4-CoA + FAD <=> trans-2-Enoyl-OPC4-CoA + FADH2 (R07896, EC 1.3.3.6). Catalysed by acyl-CoA oxidase: 129253677, 129253998, 129255014, 129255402.
  3-Oxo-OPC4-CoA <=> (+)-7-Isojasmonic acid CoA. (+)-7-Isojasmonic acid CoA + Acetyl-CoA <=> CoA + 3-Oxo-OPC4-CoA (R07899, EC 2.3.1.16). Catalysed by acetyl-CoA acyltransferase 1: 129275195.
  4-Coumarate <=> p-Coumaroyl-CoA. ATP + 4-Coumarate + CoA <=> AMP + Diphosphate + p-Coumaroyl-CoA (R01616, EC 6.2.1.12). Catalysed by 4-coumarate--CoA ligase: 129279779.
  3-Methyl-2-oxobutanoic acid <=> L-Valine. L-Valine + 2-Oxoglutarate <=> 3-Methyl-2-oxobutanoic acid + L-Glutamate (R01214, EC 2.6.1.42). Catalysed by branched-chain amino acid aminotransferase: 129267704.
  (S)-3-Methyl-2-oxopentanoic acid <=> L-Isoleucine. L-Isoleucine + 2-Oxoglutarate <=> (S)-3-Methyl-2-oxopentanoic acid + L-Glutamate (R02199, EC 2.6.1.42). Catalysed by branched-chain amino acid aminotransferase: 129267704.
  Riboflavin <=> FMN. ATP + Riboflavin <=> ADP + FMN (R00549, EC 2.7.1.26). Catalysed by riboflavin kinase: 129257651.
  FMN <=> FAD. ATP + FMN <=> Diphosphate + FAD (R00161, EC 2.7.7.2). Catalysed by FAD synthetase: 129268257, 129268261.
  4-Hydroxybenzoate + all-trans-Polyprenyl diphosphate <=> 4-Hydroxy-3-polyprenylbenzoate. all-trans-Polyprenyl diphosphate + 4-Hydroxybenzoate <=> 4-Hydroxy-3-polyprenylbenzoate + Diphosphate (R05000, EC 2.5.1.39). Catalysed by 4-hydroxybenzoate polyprenyltransferase: 129260226, 129262017.
  2-Methoxy-6-all-trans-polyprenyl-1,4-benzoquinol <=> 5-Methoxy-2-methyl-3-(all-trans-polyprenyl)benzene-1,4-diol. S-Adenosyl-L-methionine + 2-Methoxy-6-all-trans-polyprenyl-1,4-benzoquinol <=> S-Adenosyl-L-homocysteine + 5-Methoxy-2-methyl-3-(all-trans-polyprenyl)benzene-1,4-diol (R09737, EC 2.1.1.201). Catalysed by 2-methoxy-6-polyprenyl-1,4-benzoquinol methylase: 129254401, 129281396.
  5-Methoxy-2-methyl-3-(all-trans-polyprenyl)benzene-1,4-diol <=> 3-Demethylubiquinol. 5-Methoxy-2-methyl-3-(all-trans-polyprenyl)benzene-1,4-diol + Reduced acceptor + Oxygen <=> 3-Demethylubiquinol + Acceptor + H2O (R12067, EC 1.14.99.60). Catalysed by 3-demethoxyubiquinol 3-hydroxylase: 129269520.
  (22S)-22-Hydroxycampest-4-en-3-one <=> 22alpha-Hydroxy-5alpha-campestan-3-one. (22S)-22-Hydroxycampest-4-en-3-one + NADPH + H+ <=> 22alpha-Hydroxy-5alpha-campestan-3-one + NADP+ (R07447, EC 1.3.1.22). Catalysed by steroid 5-alpha-reductase: 129279903, 129280045.
  D-Fructose 6-phosphate <=> D-Mannose 6-phosphate. D-Mannose 6-phosphate <=> D-Fructose 6-phosphate (R00772, EC 5.3.1.8). Catalysed by mannose-6-phosphate isomerase: 129279665.
  D-Mannose 6-phosphate <=> D-Mannose 1-phosphate (R01818, EC 5.4.2.8). Catalysed by phosphomannomutase: 129269437, 129270079, 129270449.
  D-Mannose 1-phosphate <=> GDP-mannose. GTP + D-Mannose 1-phosphate <=> Diphosphate + GDP-mannose (R00885, EC 2.7.7.13). Catalysed by mannose-1-phosphate guanylyltransferase: 129257241, 129257901.
  Glycine <=> 5-Aminolevulinate. Succinyl-CoA + Glycine <=> 5-Aminolevulinate + CoA + CO2 (R00830, EC 2.3.1.37). Catalysed by 5-aminolevulinate synthase: 129256751.
  L-Methionine <=> S-Adenosyl-L-methionine. Orthophosphate + Diphosphate + S-Adenosyl-L-methionine <=> ATP + L-Methionine + H2O (R00177, EC 2.5.1.6). Catalysed by S-adenosylmethionine synthetase: 129260832, 129281783.
  L-Tryptophan <=> Tryptamine. L-Tryptophan <=> Tryptamine + CO2 (R00685, EC 4.1.1.105, 4.1.1.28). Catalysed by aromatic-L-amino-acid/L-tryptophan decarboxylase: 129254435, 129258521, 129275950, 129275951, 129281727.
  Amylose <=> Starch (R02110, EC 2.4.1.18). Catalysed by 1,4-alpha-glucan branching enzyme: 129263613, 129263617.
  L-Aspartate <=> beta-Alanine. L-Aspartate <=> beta-Alanine + CO2 (R00489, EC 4.1.1.11, 4.1.1.15). Catalysed by glutamate decarboxylase: 129257113; sulfinoalanine decarboxylase / aspartate 1-decarboxylase: 129257787, 129279893.
  Phenylpyruvate <=> L-Phenylalanine. L-Phenylalanine + 2-Oxoglutarate <=> Phenylpyruvate + L-Glutamate (R00694, EC 2.6.1.1). Catalysed by aspartate aminotransferase, cytoplasmic: 129273223; aspartate aminotransferase, mitochondrial: 129254484, 129282094.
  O-Acetyl-L-serine + Hydrogen sulfide <=> L-Cysteine. O-Acetyl-L-serine + Hydrogen sulfide <=> L-Cysteine + Acetate (R00897, EC 2.5.1.47). Catalysed by cysteine synthase: 129264976.
  24-Methylenecholesterol <=> 24-epi-Campesterol. 24-Methylenecholesterol + NADPH + H+ <=> 24-epi-Campesterol + NADP+ (R11096, EC 1.3.1.-). Catalysed by Delta24-sterol reductase: 129270955, 129270956.
  Campest-4-en-3-one <=> 5alpha-Campestan-3-one. Campest-4-en-3-one + NADPH + H+ <=> 5alpha-Campestan-3-one + NADP+ (R07429, EC 1.3.1.22). Catalysed by steroid 5-alpha-reductase: 129279903, 129280045.
  trans,trans-Farnesyl diphosphate <=> ditrans,polycis-Polyprenyl diphosphate. trans,trans-Farnesyl diphosphate + n Isopentenyl diphosphate <=> ditrans,polycis-Polyprenyl diphosphate + n Diphosphate (R05556, EC 2.5.1.87). Catalysed by ditrans,polycis-polyprenyl diphosphate synthase: 129259026; dehydrodolichyl diphosphate syntase complex subunit NUS1: 129258541, 129258542.
  trans,trans-Farnesyl diphosphate <=> all-trans-Decaprenyl diphosphate. trans,trans-Farnesyl diphosphate + 7 Isopentenyl diphosphate <=> all-trans-Decaprenyl diphosphate + 7 Diphosphate (R09249, EC 2.5.1.91). Catalysed by decaprenyl-diphosphate synthase subunit 1: 129257920; decaprenyl-diphosphate synthase subunit 2: 129259060, 129259062.
  trans,trans-Farnesyl diphosphate <=> S-Farnesyl protein. trans,trans-Farnesyl diphosphate + Protein-cysteine <=> S-Farnesyl protein + Diphosphate (R09844, EC 2.5.1.58). Catalysed by protein farnesyltransferase subunit beta: 129264652, 129265341; protein farnesyltransferase/geranylgeranyltransferase type-1 subunit alpha: 129272305, 129272306.
  S-Farnesyl protein <=> Protein C-terminal S-farnesyl-L-cysteine. S-Farnesyl protein + H2O <=> Protein C-terminal S-farnesyl-L-cysteine + Peptide (R09845, EC 3.4.24.84). Catalysed by STE24 endopeptidase: 129258786, 129258788; intramembrane prenyl-peptidase: 129264419.
  Protein C-terminal S-farnesyl-L-cysteine <=> Protein C-terminal S-farnesyl-L-cysteine methyl ester. S-Adenosyl-L-methionine + Protein C-terminal S-farnesyl-L-cysteine <=> S-Adenosyl-L-homocysteine + Protein C-terminal S-farnesyl-L-cysteine methyl ester (R04496, EC 2.1.1.100). Catalysed by protein-S-isoprenylcysteine O-methyltransferase: 129276712.
  Farnesylcysteine <=> 2-trans,6-trans-Farnesal. Farnesylcysteine + Oxygen + H2O <=> 2-trans,6-trans-Farnesal + L-Cysteine + Hydrogen peroxide (R09562, EC 1.8.3.5, 1.8.3.6). Catalysed by prenylcysteine oxidase / farnesylcysteine lyase: 129263730.
  Lanosterol <=> 4,4-Dimethyl-5alpha-cholesta-8,14,24-trien-3beta-ol. Lanosterol + 6 Reduced ferredoxin + 6 H+ + 3 Oxygen <=> 4,4-Dimethyl-5alpha-cholesta-8,14,24-trien-3beta-ol + Formate + 6 Oxidized ferredoxin + 4 H2O (R12323, EC 1.14.15.36). Catalysed by sterol 14alpha-demethylase: 129258956.
  Zymosterol <=> 5alpha-Cholest-8-en-3beta-ol. Zymosterol + NADPH + H+ <=> 5alpha-Cholest-8-en-3beta-ol + NADP+ (R07498, EC 1.3.1.72). Catalysed by Delta24-sterol reductase: 129270955, 129270956.
  Acyl-carrier protein + Malonyl-CoA <=> Malonyl-[acyl-carrier protein]. Malonyl-CoA + Acyl-carrier protein <=> CoA + Malonyl-[acyl-carrier protein] (R01626, EC 2.3.1.39). Catalysed by [acyl-carrier-protein] S-malonyltransferase: 129254160.
  Acetyl-CoA + Oxaloacetate <=> Citrate. ATP + Citrate + CoA <=> ADP + Orthophosphate + Acetyl-CoA + Oxaloacetate (R00352, EC 2.3.3.8). Catalysed by ATP citrate (pro-S)-lyase: 129275056, 129278018.
  Acetyl-CoA <=> Malonyl-CoA. ATP + Acetyl-CoA + HCO3- <=> ADP + Orthophosphate + Malonyl-CoA (R00742, EC 6.4.1.2). Catalysed by acetyl-CoA carboxylase / biotin carboxylase 1: 129282753.
  Acetaldehyde <=> Acetate. Acetaldehyde + NAD+ + H2O <=> Acetate + NADH + H+ (R00710, EC 1.2.1.3). Catalysed by aldehyde dehydrogenase (NAD+): 129255033, 129257273, 129263381, 129263519, 129282669, 129283405; aldehyde dehydrogenase family 9 member A1: 129277163, 129278319; aldehyde dehydrogenase family 7 member A1: 129262546.
  Acetate <=> Acetyl-CoA. ATP + Acetate + CoA <=> AMP + Diphosphate + Acetyl-CoA (R00235, EC 6.2.1.1). Catalysed by acetyl-CoA synthetase: 129265020.
  Propanoyl-CoA + Acetyl-CoA <=> 2-Methylacetoacetyl-CoA. Propanoyl-CoA + Acetyl-CoA <=> CoA + 2-Methylacetoacetyl-CoA (R00927, EC 2.3.1.16). Catalysed by acetyl-CoA acyltransferase 2: 129263525, 129263892; acetyl-CoA acyltransferase: 129280098; acetyl-CoA acyltransferase 1: 129275195.
  cis-beta-D-Glucosyl-2-hydroxycinnamate <=> cis-2-Hydroxycinnamate. cis-beta-D-Glucosyl-2-hydroxycinnamate + H2O <=> cis-2-Hydroxycinnamate + D-Glucose (R04998, EC 3.2.1.21). Catalysed by beta-glucosidase: 129261910.
  trans-Cinnamate <=> Cinnamoyl-CoA. ATP + trans-Cinnamate + CoA <=> AMP + Diphosphate + Cinnamoyl-CoA (R02255, EC 6.2.1.12). Catalysed by 4-coumarate--CoA ligase: 129279779.
  Very-long-chain acyl-CoA + Malonyl-CoA <=> Very-long-chain 3-oxoacyl-CoA. Very-long-chain acyl-CoA + Malonyl-CoA <=> Very-long-chain 3-oxoacyl-CoA + CO2 + CoA (R10825, EC 2.3.1.199). Catalysed by elongation of very long chain fatty acids protein 6: 129254388, 129259145, 129269939, 129269952, 129271913, 129277136; elongation of very long chain fatty acids protein 5: 129281305, 129281913, 129284030, 129284031; elongation of very long chain fatty acids protein 4: 129267929, 129268396, 129271522; elongation of very long chain fatty acids protein 7: 129270680, 129270681.
  Malonyl-CoA <=> Dodecanoyl-[acyl-carrier protein]. Malonyl-CoA + Acetyl-CoA <=> Dodecanoyl-[acyl-carrier protein] (R11671). Catalysed by [acyl-carrier-protein] S-malonyltransferase: 129254160.
  4-Hydroxybenzoate + all-trans-Nonaprenyl diphosphate <=> 3-Nonaprenyl-4-hydroxybenzoate. all-trans-Nonaprenyl diphosphate + 4-Hydroxybenzoate <=> Diphosphate + 3-Nonaprenyl-4-hydroxybenzoate (R07273, EC 2.5.1.39). Catalysed by 4-hydroxybenzoate polyprenyltransferase: 129260226, 129262017.
  (9Z,12Z,15Z)-Octadecatrienoic acid <=> Stearidonic acid. (9Z,12Z,15Z)-Octadecatrienoic acid + Reduced acceptor + Oxygen <=> Stearidonic acid + Acceptor + 2 H2O (R07861, EC 1.14.19.-). Catalysed by acyl-CoA 6-desaturase (Delta-6 desaturase): 129256333, 129261239, 129281274.
  L-Aspartate <=> Oxaloacetate. L-Aspartate + 2-Oxoglutarate <=> Oxaloacetate + L-Glutamate (R00355, EC 2.6.1.1). Catalysed by aspartate aminotransferase, cytoplasmic: 129273223; aspartate aminotransferase, mitochondrial: 129254484, 129282094.
  Pyruvate <=> Phosphoenolpyruvate. ATP + Pyruvate <=> ADP + Phosphoenolpyruvate (R00200, EC 2.7.1.40). Catalysed by pyruvate kinase: 129257655.
  Pyruvate <=> Acetyl-CoA. Pyruvate + CoA + NAD+ <=> Acetyl-CoA + CO2 + NADH + H+ (R00209, EC 1.2.1.104). Catalysed by pyruvate dehydrogenase E1 component subunit alpha: 129258581; pyruvate dehydrogenase E1 component subunit beta: 129257478; pyruvate dehydrogenase E2 component (dihydrolipoyllysine-residue acetyltransferase): 129267414.
  Oxaloacetate <=> Phosphoenolpyruvate. GTP + Oxaloacetate <=> GDP + Phosphoenolpyruvate + CO2 (R00431, EC 4.1.1.32). Catalysed by phosphoenolpyruvate carboxykinase (GTP): 129279435.
  Oxaloacetate <=> Phosphoenolpyruvate. ITP + Oxaloacetate <=> IDP + Phosphoenolpyruvate + CO2 (R00726, EC 4.1.1.32). Catalysed by phosphoenolpyruvate carboxykinase (GTP): 129279435.
  Caffeate <=> Caffeoyl-CoA. ATP + Caffeate + CoA <=> AMP + Diphosphate + Caffeoyl-CoA (R01943, EC 6.2.1.12). Catalysed by 4-coumarate--CoA ligase: 129279779.
  Ferulate <=> Feruloyl-CoA. ATP + Ferulate + CoA <=> AMP + Diphosphate + Feruloyl-CoA (R02194, EC 6.2.1.12). Catalysed by 4-coumarate--CoA ligase: 129279779.
  Sinapyl alcohol <=> Syringyl lignin (R03919, EC 1.11.1.7). Catalysed by peroxiredoxin 6: 129277521.
  Sinapate <=> Sinapoyl-CoA. ATP + Sinapate + CoA <=> AMP + Diphosphate + Sinapoyl-CoA (R02221, EC 6.2.1.12). Catalysed by 4-coumarate--CoA ligase: 129279779.
  5-Hydroxyferulic acid <=> 5-Hydroxyferuloyl-CoA. 5-Hydroxyferulic acid + CoA + ATP <=> 5-Hydroxyferuloyl-CoA + AMP + Diphosphate (R06583, EC 6.2.1.12). Catalysed by 4-coumarate--CoA ligase: 129279779.
  3,4-Dihydroxy-L-phenylalanine <=> Dopamine. 3,4-Dihydroxy-L-phenylalanine <=> Dopamine + CO2 (R02080, EC 4.1.1.28). Catalysed by aromatic-L-amino-acid/L-tryptophan decarboxylase: 129254435, 129258521, 129275950, 129275951, 129281727.
  Dopamine <=> 3,4-Dihydroxyphenylacetaldehyde. Dopamine + H2O + Oxygen <=> 3,4-Dihydroxyphenylacetaldehyde + Ammonia + Hydrogen peroxide (R04300, EC 1.4.3.4). Catalysed by monoamine oxidase: 129253718, 129253720, 129255078, 129269203, 129269929, 129270002, 129273184, 129277272, 129277292, 129277773, 129278358.
  L-Tyrosine <=> 3-(4-Hydroxyphenyl)pyruvate. L-Tyrosine + 2-Oxoglutarate <=> 3-(4-Hydroxyphenyl)pyruvate + L-Glutamate (R00734, EC 2.6.1.1). Catalysed by aspartate aminotransferase, cytoplasmic: 129273223; aspartate aminotransferase, mitochondrial: 129254484, 129282094.
  L-Tyrosine <=> Tyramine. L-Tyrosine <=> Tyramine + CO2 (R00736, EC 4.1.1.28). Catalysed by aromatic-L-amino-acid/L-tryptophan decarboxylase: 129254435, 129258521, 129275950, 129275951, 129281727.
  L-Tyrosine <=> 3,4-Dihydroxy-L-phenylalanine. L-Tyrosine + Tetrahydrobiopterin + Oxygen <=> 3,4-Dihydroxy-L-phenylalanine + 4a-Hydroxytetrahydrobiopterin (R07212, EC 1.14.16.2). Catalysed by tyrosine 3-monooxygenase: 129282398.
  Coniferyl alcohol <=> Guaiacyl lignin (R02596, EC 1.11.1.7). Catalysed by peroxiredoxin 6: 129277521.
  4-Coumaryl alcohol <=> p-Hydroxyphenyl lignin (R04007, EC 1.11.1.7). Catalysed by peroxiredoxin 6: 129277521.
  Menaquinol <=> 2,3-Epoxymenaquinone. 2,3-Epoxymenaquinone + Gla protein + H2O <=> Menaquinol + Gla protein precursor + CO2 + Oxygen (R09991, EC 4.1.1.90). Catalysed by vitamin K-dependent gamma-carboxylase: 129274173, 129274183.
  Menaquinone <=> 2,3-Epoxymenaquinone. 2,3-Epoxymenaquinone + Dithiothreitol <=> Menaquinone + Oxidized dithiothreitol + H2O (R09992, EC 1.17.4.4). Catalysed by vitamin-K-epoxide reductase (warfarin-sensitive): 129254799.
  Phylloquinone <=> Vitamin K1 epoxide. Phylloquinone + Oxidized dithiothreitol + H2O <=> Vitamin K1 epoxide + Dithiothreitol (R03511, EC 1.17.4.4). Catalysed by vitamin-K-epoxide reductase (warfarin-sensitive): 129254799.
  Phylloquinol <=> Vitamin K1 epoxide. Gla protein + Vitamin K1 epoxide + H2O <=> Gla protein precursor + Phylloquinol + CO2 + Oxygen (R05144, EC 4.1.1.90). Catalysed by vitamin K-dependent gamma-carboxylase: 129274173, 129274183.
  L-Glutamate <=> 2-Oxoglutarate. 2 L-Glutamate + NAD+ <=> L-Glutamine + 2-Oxoglutarate + NADH + H+ (R00093, EC 1.4.1.14). Catalysed by glutamate synthase (NADH): 129258831, 129258833, 129259375, 129259376.
  2-Oxoglutarate <=> Succinyl-CoA. 2-Oxoglutarate + CoA + NAD+ <=> Succinyl-CoA + CO2 + NADH + H+ (R08549, EC 1.2.1.105). Catalysed by 2-oxoglutarate dehydrogenase E1 component: 129282171, 129282172; 2-oxoglutarate dehydrogenase E2 component (dihydrolipoamide succinyltransferase): 129264204.
  L-Glutamate <=> L-Glutamyl 5-phosphate. ATP + L-Glutamate <=> ADP + L-Glutamyl 5-phosphate (R00239, EC 2.7.2.11). Catalysed by delta-1-pyrroline-5-carboxylate synthetase: 129273518.
  L-Glutamate <=> N-Acetyl-L-glutamate. Acetyl-CoA + L-Glutamate <=> CoA + N-Acetyl-L-glutamate (R00259, EC 2.3.1.1). Catalysed by N-acetylglutamate synthase: 129255242.
  Uroporphyrinogen I <=> Coproporphyrinogen I. Uroporphyrinogen I <=> Coproporphyrinogen I + 4 CO2 (R04972, EC 4.1.1.37). Catalysed by uroporphyrinogen decarboxylase: 129270685.
  Coproporphyrinogen III <=> Coproporphyrin III. Coproporphyrinogen III + 3 Oxygen <=> Coproporphyrin III + 3 Hydrogen peroxide (R04178, EC 1.3.3.15). Catalysed by protoporphyrinogen/coproporphyrinogen III oxidase: 129267218.
  Heme O <=> Heme A. Heme O + H2O + 2 Acceptor <=> Heme A + 2 Reduced acceptor (R07412, EC 1.17.99.9). Catalysed by heme a synthase: 129273208, 129273387.
  3-Phospho-D-glycerate <=> 3-Phospho-D-glyceroyl phosphate. ATP + 3-Phospho-D-glycerate <=> ADP + 3-Phospho-D-glyceroyl phosphate (R01512, EC 2.7.2.3). Catalysed by phosphoglycerate kinase: 129261431.
  L-Serine <=> Pyruvate. L-Serine <=> Pyruvate + Ammonia (R00220, EC 4.3.1.17, 4.3.1.19). Catalysed by threonine dehydratase: 129270742, 129270744; L-serine/L-threonine ammonia-lyase: 129254443, 129273056.
  L-Serine <=> O-Phospho-L-serine. O-Phospho-L-serine + H2O <=> L-Serine + Orthophosphate (R00582, EC 3.1.3.3). Catalysed by phosphoserine phosphatase: 129255008.
  O-Phospho-L-serine <=> 3-Phosphonooxypyruvate. O-Phospho-L-serine + 2-Oxoglutarate <=> 3-Phosphonooxypyruvate + L-Glutamate (R04173, EC 2.6.1.52). Catalysed by phosphoserine aminotransferase: 129255802, 129257654.
  L-Serine <=> L-Cysteine. L-Serine + Hydrogen sulfide <=> L-Cysteine + H2O (R00891, EC 4.2.1.22). Catalysed by cystathionine beta-synthase: 129266478, 129266925.
  L-Serine <=> L-Cystathionine. L-Serine + L-Homocysteine <=> L-Cystathionine + H2O (R01290, EC 4.2.1.22). Catalysed by cystathionine beta-synthase: 129266478, 129266925.
  L-Cystathionine <=> L-Cysteine. L-Cystathionine + H2O <=> L-Cysteine + Ammonia + 2-Oxobutanoate (R01001, EC 4.4.1.1). Catalysed by cystathionine gamma-lyase: 129271046.
  L-Cystathionine <=> L-Homocysteine. L-Cystathionine + H2O <=> L-Homocysteine + Ammonia + Pyruvate (R01286, EC 4.4.1.13). Catalysed by kynurenine---oxoglutarate transaminase / cysteine-S-conjugate beta-lyase / glutamine---phenylpyruvate transaminase: 129277182.
  2-Oxo-5-methylthiopentanoic acid <=> Homomethionine. 2-Oxo-5-methylthiopentanoic acid + L-Amino acid <=> Homomethionine + 2-Oxo acid (R08622, EC 2.6.1.-). Catalysed by branched-chain amino acid aminotransferase: 129267704.
  L-Homocysteine <=> L-Methionine. Betaine + L-Homocysteine <=> N,N-Dimethylglycine + L-Methionine (R02821, EC 2.1.1.5). Catalysed by betaine-homocysteine S-methyltransferase: 129258483, 129258484, 129258534, 129259077, 129259157, 129259605, 129262595, 129264145, 129265678.
  D-Glycerate <=> 2-Phospho-D-glycerate. D-Glycerate + ATP <=> 2-Phospho-D-glycerate + ADP (R08572, EC 2.7.1.165). Catalysed by glycerate 2-kinase: 129257846.
  2-Phospho-D-glycerate <=> Phosphoenolpyruvate. 2-Phospho-D-glycerate <=> Phosphoenolpyruvate + H2O (R00658, EC 4.2.1.11). Catalysed by enolase 1/2/3: 129276437, 129276445; enolase 4: 129273545.
  2-Phospho-D-glycerate <=> 3-Phospho-D-glycerate (R01518, EC 5.4.2.12). Catalysed by 2,3-bisphosphoglycerate-independent phosphoglycerate mutase: 129273655.
  Ammonia <=> L-Glutamine. L-Glutamine + H2O <=> L-Glutamate + Ammonia (R00256, EC 3.5.1.2, 6.3.5.5). Catalysed by glutaminase: 129256143; carbamoyl-phosphate synthase / aspartate carbamoyltransferase / dihydroorotase: 129280734.
  L-Proline <=> (S)-1-Pyrroline-5-carboxylate. L-Proline + NAD+ <=> (S)-1-Pyrroline-5-carboxylate + NADH + H+ (R01248, EC 1.5.1.2). Catalysed by pyrroline-5-carboxylate reductase: 129253987, 129256918, 129262709.
  L-Proline <=> (S)-1-Pyrroline-5-carboxylate. L-Proline + NADP+ <=> (S)-1-Pyrroline-5-carboxylate + NADPH + H+ (R01251, EC 1.5.1.2). Catalysed by pyrroline-5-carboxylate reductase: 129253987, 129256918, 129262709.
  L-Proline <=> (S)-1-Pyrroline-5-carboxylate. L-Proline + Quinone <=> (S)-1-Pyrroline-5-carboxylate + Hydroquinone (R01253, EC 1.5.5.2). Catalysed by proline dehydrogenase: 129283788.
  ATP + Glycerol <=> ADP + sn-Glycerol 3-phosphate (R00847, EC 2.7.1.30). Catalysed by glycerol kinase: 129267387.
  ATP + Glycerone <=> ADP + Glycerone phosphate (R01011, EC 2.7.1.29). Catalysed by triose/dihydroxyacetone kinase / FAD-AMP lyase (cyclizing): 129264613.
  ATP + 1-Acylglycerol <=> ADP + 1-Acyl-sn-glycerol 3-phosphate (R02757, EC 2.7.1.94). Catalysed by acylglycerol kinase: 129261219.
  Links 1-Acylglycerol and Glycerol. 1-Acylglycerol + H2O <=> Glycerol + Fatty acid (R01351, EC 3.1.1.23). Catalysed by acylglycerol lipase: 129257018; abhydrolase domain-containing protein 16A: 129277940.
  Links Glycerol and D-Glyceraldehyde. Glycerol + NAD+ <=> D-Glyceraldehyde + NADH + H+ (R01036, EC 1.1.1.21). Catalysed by aldehyde reductase: 129281198, 129281213.
  Links D-Glyceraldehyde and D-Glycerate. D-Glyceraldehyde + NAD+ + H2O <=> D-Glycerate + NADH + H+ (R01752, EC 1.2.1.3). Catalysed by aldehyde dehydrogenase (NAD+): 129255033, 129257273, 129263381, 129263519, 129282669, 129283405; aldehyde dehydrogenase family 9 member A1: 129277163, 129278319; aldehyde dehydrogenase family 7 member A1: 129262546.
  Links Triacylglycerol and 1,2-Diacyl-sn-glycerol. Triacylglycerol + H2O <=> 1,2-Diacyl-sn-glycerol + Fatty acid (R02250, EC 3.1.1.3). Catalysed by pancreatic triacylglycerol lipase: 129261618, 129271428, 129272486, 129272522, 129272853, 129272854, 129272861, 129272862, 129273005, 129273007, 129273008, 129278014, 129278656, 129280616; pancreatic lipase-related protein 2: 129273410, 129279788; pancreatic lipase-related protein 3: 129271829, 129272990; patatin-like phospholipase domain-containing protein 2: 129268222.

Name of this pathway: Biosynthesis of secondary metabolites - Lytechinus pictus (painted urchin)
KEGG pathway lpic01110
Class: Pathway map
